Result_A_niger_iMA871 (ankueken/SCC): Biosynthesis of ceramide-P-inositol and trigalactosyldimannosylinositolphosphorylceramide (GPSL G)
Organism: an organism or community that the file does not name
6 reactions and 4 genes.

- 1-Phosphatidyl-D-myo-inositol + Cerebrin 2 -> Inositol phosphorylceramide + H2O. IPC synthase, mannosyl diphosphorylinositol ceramide synthase, no gene assigned.
- Inositol phosphorylceramide + GDP-mannose -> Mannose-inositol-P-ceramide + GDP. MIPC synthase, encoded by (g189424 and g43578) and g210021.
- Mannose-inositol-P-ceramide + GDP-mannose -> Di-mannosyl-inositol-P-ceramide + GDP. MIPC synthase, encoded by (g189424 and g43578) and g210021.
- Di-mannosyl-inositol-P-ceramide + UDP-galactose -> UDP + Galactosyl-Dimannosyl-inositol-P-ceramide. Galactosyltransferase, encoded by g170454.
- Galactosyl-Dimannosyl-inositol-P-ceramide + UDP-galactose -> UDP + Digalactosyl-dimannosyl-inositol-P-ceramide. Galactosyltransferase, encoded by g170454.
- Digalactosyl-dimannosyl-inositol-P-ceramide + UDP-galactose -> UDP + Trigalactosyldimannosylinositol-P-ceramide. Galactosyltransferase, encoded by g170454.